One subsystem of Model Exported from COBRA Toolbox (emilpaulitz/PCM), a genome-scale metabolic model of an organism or community that the file does not name: 8 reactions and 5 genes.

1. isocitrate hydro-lyase (cis-aconitate-forming), EC 4.2.1.3
   Isocitrate ⇌ H2O, water + cis-Aconitate  (chloroplast)
   Genes: ATShahdara_2G13440

2. acetyl-CoA:oxaloacetate C-acetyltransferase (thioester-hydrolysing), EC 2.3.3.1, 2.3.3.3, 2.3.3.5, 2.3.3.16
   H2O, water + [FA0705] CoA 2:0 [Acetyl coenzyme A] + Oxaloacetate → Coenzyme A + H+, proton + Citrate  (chloroplast)

3. L-glutamate:ferredoxin oxidoreductase (transaminating), EC 1.4.7.1
   alpha-Ketoglutarate, 2-Oxoglutarate + Glutamine + 2 H+, proton + 2 Reduced ferredoxin → 2 Glutamate + 2 Oxidized ferredoxin  (chloroplast)
   Genes: ATShahdara_2G39290 or ATShahdara_5G12990 or ATShahdara_5G52290

4. citrate hydro-lyase (cis-aconitate-forming), EC 4.2.1.3
   Citrate ⇌ H2O, water + cis-Aconitate  (chloroplast)
   Genes: ATShahdara_2G13440

5. 10-formyltetrahydrofolate amidohydrolase, EC 3.5.1.10
   H2O, water + 10-Formyltetrahydrofolate → Formate + H+, proton + 5,6,7,8-Tetrahydrofolate  (chloroplast)
   Note: Evidence and GPR from Uniprot or BRENDA

6. D-glycerate:NAD+ 2-oxidoreductase, EC 1.1.1.26, 1.1.1.29, 1.1.1.81
   Nicotinamide adenine dinucleotide - reduced + Hydroxypyruvate → Nicotinamide adenine dinucleotide + Glycerate  (chloroplast)
   Note: Imported from aragem model, gpr from Uniprot

7. hydrogen-peroxide:hydrogen-peroxide oxidoreductase, EC 1.11.1.21, 1.11.1.6
   2 Hydrogen peroxide → 2 H2O, water + O2, oxygen  (chloroplast)
   Note: Imported from aragem model, gpr from Uniprot

8. D-glycerate:NADP+ 2-oxidoreductase, EC 1.1.1.79, 1.1.1.81
   Nicotinamide adenine dinucleotide phosphate - reduced + Hydroxypyruvate → Nicotinamide adenine dinucleotide phosphate + Glycerate  (chloroplast)
   Genes: At1g17650
   Note: Imported from aragem model, gpr from Uniprot

Genes: ATShahdara_2G39290, ATShahdara_5G12990, ATShahdara_5G52290, ATShahdara_2G13440, At1g17650

Subsystem: Glyoxylate and dicarboxylate metabolism